One subsystem of iJV803_M_album_BG8_GEM_R_full_version_updated (bgreen0202/Biol499), a genome-scale metabolic model of an organism or community that the file does not name: 8 reactions and 5 genes.
The model file names no subsystems; reactions are grouped by the subsystem or pathway that their identifiers have in BiGG, VMH, KEGG or MetaCyc, so a group may be only a fragment of its pathway.

reaction | equation | compartment | EC | gene rule | PMID
rxn03012 | L-2-Amino-6-oxopimelate-c => H-e + H2O-e + tetrahydrodipicolinate-c | cytosol | 3.5.99.- | - | -
N-Succinyl-LL-2,6-diaminoheptanedioate amidohydrolase | H2O-e + N-Succinyl-L-2-6-diaminopimelate-c <=> LL-2-6-Diaminopimelate-c + Succinate-c | cytosol | 3.5.1.18 | Malb_2970 | -
LL-2,6-Diaminoheptanedioate 2-epimerase | LL-2-6-Diaminopimelate-c <=> meso-2-6-Diaminopimelate-c | cytosol | 5.1.1.7 | Malb_1960 | -
UDP-N-acetylmuramoyl-L-alanyl-D-glutamate:meso-2,6- | ATP-c + meso-2-6-Diaminopimelate-c + UDP-N-acetylmuramoyl-L-alanyl-D-glutamate-c => H-e + ADP-c + Phosphate-e + UDP-N-acetylmuramoyl-L-alanyl-D-gamma-glutamyl-meso-2-6-diaminopimelate-c | cytosol | 6.3.2.13 | Malb_630 | -
meso-2,6-Diaminoheptanedioate carboxy-lyase | H-e + meso-2-6-Diaminopimelate-c => CO2-e + L-Lysine-c | cytosol | 4.1.1.20 | Malb_1247 | -
2,3,4,5-Tetrahydrodipicolinate:NADP+ oxidoreductase | H-e + NADPH-c + Dihydrodipicolinate-c => NADP-c + tetrahydrodipicolinate-c | cytosol | 1.3.1.26 | - | -
UDP-N-acetylmuramoyl-L-alanyl-D-glutamyl-meso-2,6- | ATP-c + UDP-N-acetylmuramoyl-L-alanyl-D-gamma-glutamyl-meso-2-6-diaminopimelate-c + Ala-Ala-c => H-e + ADP-c + Phosphate-e + UDP-N-acetylmuramoyl-L-alanyl-D-glutamyl-6-carboxy-L-lysyl-D-alanyl-D-alanine-c | cytosol | 6.3.2.10, 6.3.2.15 | - | -
Succinyl-CoA:2,3,4,5-tetrahydropyridine-2,6-dicarboxylate | CoA-c + N-Succinyl-L-2-amino-6-oxopimelate-c => H2O-e + Succinyl-CoA-c + tetrahydrodipicolinate-c | cytosol | 2.3.1.117 | Malb_2059 or Malb_2059 | -

Genes: Malb_1960, Malb_630, Malb_1247, Malb_2059, Malb_2970

Subsystem: Lysine biosynthesis